One subsystem of AGORA2 Staphylococcus epidermidis VCU128, a genome-scale metabolic model of Staphylococcus epidermidis VCU128, version 2.01: 10 reactions and 12 genes.

1. 8-amino-7-oxononanoate synthase, EC 2.3.1.47
   L-alanine + H+ + Pimeloyl-CoA <-> 8-Amino-7-oxononanoate + CO2 + CoA  (cytosol)

2. adenosylmethionine-8-amino-7-oxononanoate transaminase, EC 2.6.1.62
   8-Amino-7-oxononanoate + S-Adenosyl-L-methionine <-> S-Adenosyl-4-methylthio-2-oxobutanoate + 7,8-Diaminononanoate  (cytosol)
   Genes: 904344.3.1321.peg

3. dethiobiotin synthase, EC 6.3.3.3
   ATP + CO2 + 7,8-Diaminononanoate -> ADP + Dethiobiotin + 3 H+ + phosphate  (cytosol)
   Genes: 904344.3.1322.peg

4. Biotin synthase, EC 2.8.1.6
   S-Adenosyl-L-methionine + Dethiobiotin + Sulfur -> Biotin + 5-Deoxyadenosine + H+ + L-methionine  (cytosol)
   Genes: 904344.3.710.peg

5. Biotin-amide amidohydrolase
   Biotin amide + H2O <-> Biotin + Ammonium  (cytosol)
   Genes: SEVCU128_RS04250 or SEVCU128_RS02430 or WP_002490654.1 or SEVCU128_RS08020

6. Biotin-[Acetyl Coenzyme A-Carboxylase] Ligase, EC 6.2.1.11, 6.3.4.10, 6.3.4.11, 6.3.4.15, 6.3.4.9
   ATP + Biotin + H+ -> Biotinyl-5-AMP + Diphosphate  (cytosol)
   Genes: SEVCU128_RS06360

7. biotin-[acetyl-CoA-carboxylase] ligase, irreversible, EC 6.2.1.11, 6.3.4.9, 6.3.4.10, 6.3.4.11, 6.3.4.15
   Biotinyl-5-AMP + Diphosphate -> ATP + Biotin + H+  (cytosol)
   Genes: SEVCU128_RS06360

8. Holocarboxylase Synthestase (Biotin Protein Ligase)
   Apocarboxylase (Lys residue) + Biotinyl-5-AMP -> AMP + Holocarboxylase (biotin covalent bound to Lys residue of apoC) + H+  (cytosol)
   Genes: SEVCU128_RS06360

9. biotin-carboxyl-carrier-protein:carbon-dioxide ligase (ADP-forming)
   Holocarboxylase (biotin covalent bound to Lys residue of apoC) + ATP + Bicarbonate -> ADP + Carboxybiotin-carboxyl-carrier protein + H+ + phosphate  (cytosol)
   Genes: (SEVCU128_RS10890 and SEVCU128_RS10595 and SEVCU128_RS10600 and unknown gene) or WP_002475241.1

10. Biotinidase (Biotin), EC 3.5.1.12
   Biocytin + H2O -> Biotin + L-lysine  (cytosol)
   Genes: WP_002490654.1 or SEVCU128_RS08020 or SEVCU128_RS04250 or SEVCU128_RS02430

Genes: 904344.3.1321.peg, SEVCU128_RS04250, SEVCU128_RS02430, WP_002490654.1, SEVCU128_RS08020, SEVCU128_RS06360, SEVCU128_RS10890, SEVCU128_RS10595, SEVCU128_RS10600, WP_002475241.1, 904344.3.710.peg, 904344.3.1322.peg

Subsystem: Biotin metabolism